Amino acid metabolism: Valine, leucine and isoleucine degredation in an organism or community that the file does not name
Subsystem of iRJ1321_auto (svooss/iSO1949_N_oceanica-GEM), a genome-scale metabolic model of an organism or community that the file does not name. It holds 6 reactions and 3 genes.

1. 3-methyl-2-oxobutanoate dehydrogenase (2-methylpropanoyl-transferring), EC 1.2.4.4
   Proton + 3-Methyl-2-oxobutanoic acid + Lipoamide-E → Carbon dioxide + S-(2-Methylpropionyl)-dihydrolipoamide-E  (mitochondrion)
   Genes: Naga_101735g1 or Naga_100196g5

2. dihydrolipoyllysine-residue (2-methylpropanoyl)transferase, EC 2.3.1.168
   Coenzyme A + S-(2-Methylpropionyl)-dihydrolipoamide-E → 2-Methylpropanoyl-CoA + Dihydrolipoamide-E  (mitochondrion)
   Genes: Naga_100032g33

3. dihydrolipoyllysine-residue (2-methylpropanoyl)transferase, EC 2.3.1.168
   3-Methylbutanoyl-CoA + Dihydrolipoamide-E ⇌ Coenzyme A + S-(3-Methylbutanoyl)-dihydrolipoamide-E  (mitochondrion)
   Genes: Naga_100032g33

4. dihydrolipoyllysine-residue (2-methylpropanoyl)transferase, EC 2.3.1.168
   Dihydrolipoamide-E + (S)-2-Methylbutanoyl-CoA ⇌ Coenzyme A + S-(2-Methylbutanoyl)-dihydrolipoamide-E  (mitochondrion)
   Genes: Naga_100032g33

5. 3-methyl-2-oxobutanoate dehydrogenase (2-methylpropanoyl-transferring), EC 1.2.4.4
   Proton + Lipoamide-E + 4-Methyl-2-oxopentanoate → Carbon dioxide + S-(3-Methylbutanoyl)-dihydrolipoamide-E  (mitochondrion)
   Genes: Naga_101735g1 or Naga_100196g5

6. 3-methyl-2-oxobutanoate dehydrogenase (2-methylpropanoyl-transferring), EC 1.2.4.4
   Proton + (S)-3-Methyl-2-oxopentanoic acid + Lipoamide-E → Carbon dioxide + S-(2-Methylbutanoyl)-dihydrolipoamide-E  (mitochondrion)
   Genes: Naga_101735g1 or Naga_100196g5